Nucleotide interconversion in Escherichia coli 2722950
Subsystem of AGORA2 Escherichia coli 2722950, a genome-scale metabolic model of Escherichia coli 2722950, version 2.01. It holds 86 reactions and 74 genes.

- 2,3-cyclic UMP(1-) + H2O => 3-UMP(2-) + H+ in the cytosol. 2,3-Cyclic UMP 3-nucleotidohydrolase (EC 3.1.4.16), encoded by EC2722950_RS24155.
- 2,3-Cyclic CMP + H2O => 3-cmp + H+ in the cytosol. 2,3-Cyclic CMP 3-nucleotidohydrolase (EC 3.1.4.16), encoded by EC2722950_RS24155.
- 2,3-Cyclic AMP + H2O => 3-AMP(2-) + H+ in the cytosol. 2,3-Cyclic AMP 3-nucleotidohydrolase (EC 3.1.4.16), encoded by EC2722950_RS24155.
- 2,3-Cyclic GMP + H2O => 3-GMP + H+ in the cytosol. 2,3-Cyclic GMP 3-nucleotidohydrolase (EC 3.1.4.16), encoded by EC2722950_RS24155.
- AMP + ATP <=> 2 ADP in the cytosol. Adenylate Kinase (EC 2.7.4.3), encoded by 1116121.3.740_17.peg.
- AMP + GTP <=> ADP + GDP in the cytosol. Adentylate Kinase (GTP) (EC 2.7.4.10, 2.7.4.4), encoded by 1116121.3.740_17.peg.
- ATP => 3,5-cyclic AMP(1-) + Diphosphate in the cytosol. Adenylate Cyclase (EC 4.6.1.1), encoded by (EC2722950_RS18055 or WP_001738618.1 or EC2722950_RS21945) or (EC2722950_RS21945 or WP_001738618.1 or EC2722950_RS18055).
- 3,5-cyclic AMP(1-) + H2O => AMP + H+ in the cytosol. 3, 5-Cyclic-Nucleotide Phosphodiesterase (EC 3.1.4.17, 3.1.4.53), encoded by EC2722950_RS17940.
- ADPribose + H2O => AMP + 2 H+ + alpha-D-Ribose 5-phosphate in the cytosol. ADPribose Diphosphatase (EC 3.6.1.13), encoded by WP_000917117.1 or EC2722950_RS17950.
- AMP + H2O => Adenine + alpha-D-Ribose 5-phosphate in the cytosol. AMP nucleosidase (EC 3.2.2.4), encoded by EC2722950_RS12235 or WP_001060231.1.
- Adenine + H2O + H+ => Hypoxanthine + Ammonium in the cytosol. adenine deaminase (EC 3.5.4.2), encoded by WP_001738585.1 or EC2722950_RS21250.
- H2O + Hypoxanthine + NAD+ => H+ + NADH + Xanthine in the cytosol. hypoxanthine dehydrogenase (EC 1.17.1.4), encoded by EC2722950_RS02885 or EC2722950_RS16510 or EC2722950_RS16515.
- phosphate + xanthosine <=> alpha-D-Ribose 1-phosphate + Xanthine in the cytosol. Purine-Nucleoside Phosphorylase (Xanthosine) (EC 2.4.2.-, 2.4.2.1), encoded by EC2722950_RS25105 or EC2722950_RS05205 or (WP_001719454.1 or WP_000084573.1).
- Adenosine + phosphate <=> Adenine + alpha-D-Ribose 1-phosphate in the cytosol. Purine-Nucleoside Phosphorylase (Adenosine) (EC 2.4.2.1), encoded by EC2722950_RS25105 or EC2722950_RS05205 or (WP_001719454.1 or WP_000084573.1).
- P(1),P(4)-bis(5-adenosyl) tetraphosphate(4-) + H2O => 2 ADP + 2 H+ in the cytosol. Ap4A hydrolase (EC 3.6.1.41), encoded by EC2722950_RS01520.
- H2O + adenosine 3,5-bismonophosphate(4-) => AMP + phosphate in the cytosol. 3, 5-Bisphosphate Nucleotidase (EC 3.1.3.7, 3.1.3.97), encoded by EC2722950_RS24160.
- 3,5-Cyclic nucleotide + H2O <=> Nucleoside 5-phosphate in the cytosol. 3,5-Cyclic-nucleotide 5-nucleotidohydrolase, encoded by EC2722950_RS17940.
- ATP + Cytidine => ADP + CMP + H+ in the cytosol. ATPcytidine 5-Phosphotransferase (EC 2.7.1.213, 2.7.1.48), encoded by EC2722950_RS12760 or WP_001295424.1 or (EC2722950_RS16130 or WP_001738389.1).
- Cytidine + GTP => CMP + GDP + H+ in the cytosol. cytidine kinase (GTP) (EC 2.7.1.213, 2.7.1.48), encoded by EC2722950_RS12760 or WP_001295424.1 or (EC2722950_RS16130 or WP_001738389.1).
- ATP + CMP <=> ADP + CDP in the cytosol. Cytidylate Kinase (CMP) (EC 2.7.4.14, 2.7.4.25), encoded by WP_000125016.1 or EC2722950_RS06375.
- AMP + CTP <=> ADP + CDP in the cytosol. adenylate kinase (CTP), encoded by 1116121.3.740_17.peg.
- ATP + CDP <=> ADP + CTP in the cytosol. Nucleoside-Diphosphate Kinase (ATP:CDP) (EC 2.7.4.6), encoded by EC2722950_RS14700 or WP_000963837.1.
- CTP + H2O + H+ => Ammonium + UTP in the cytosol. dCTP deaminase (EC 3.5.4.13), encoded by EC2722950_RS12755 or WP_001234768.1.
- ATP + Ammonium + UTP => ADP + CTP + 2 H+ + phosphate in the cytosol. CTP Synthase (NH3) (EC 6.3.4.2), encoded by EC2722950_RS16010 or (WP_000207680.1 or EC2722950_RS18650).
- CTP + Reduced thioredoxin => dCTP + H2O + Oxidized thioredoxin in the cytosol. ribonucleoside-triphosphate reductase (CTP) (EC 1.17.4.2), encoded by EC2722950_RS24260.
- AMP + dCTP <=> ADP + dCDP in the cytosol. adenylate kinase (dCTP), encoded by 1116121.3.740_17.peg.
- ATP + dCMP <=> ADP + dCDP in the cytosol. Cytidylate Kinase (dCMP) (EC 2.7.4.13, 2.7.4.14, 2.7.4.25), encoded by EC2722950_RS06375 or WP_000125016.1.
- ATP + dCDP <=> ADP + dCTP in the cytosol. Nucleoside-Diphosphate Kinase (ATP:dCDP) (EC 2.7.4.6), encoded by EC2722950_RS14700 or WP_000963837.1.
- dCTP + H2O + H+ => dUTP + Ammonium in the cytosol. dCTP deaminase (EC 3.5.4.13), encoded by WP_001234768.1 or EC2722950_RS12755.
- AMP + dUTP <=> ADP + dUDP in the cytosol. adenylate kinase (dUTP), encoded by 1116121.3.740_17.peg.
- ATP + dUDP <=> ADP + dUTP in the cytosol. Nucleoside-Diphosphate Kinase (ATP:dUDP) (EC 2.7.4.6), encoded by EC2722950_RS14700 or WP_000963837.1.
- ATP + dUMP <=> ADP + dUDP in the cytosol. ATP:dUMP Phosphotransferase (EC 3.2.1.18), encoded by EC2722950_RS21090 or EC2722950_RS23380 or WP_001295237.1.
- Cytidine + UTP => CMP + H+ + UDP in the cytosol. UTPcytidine 5-phosphotransferase (EC 2.7.1.48), encoded by EC2722950_RS12760 or WP_001295424.1 or (EC2722950_RS16130 or WP_001738389.1).
- ATP + UDP <=> ADP + UTP in the cytosol. Nucleoside-Diphosphate Kinase (ATP:UDP) (EC 2.7.4.6), encoded by 1116121.3.2897_16.peg.
- Reduced thioredoxin + UTP => dUTP + H2O + Oxidized thioredoxin in the cytosol. ribonucleoside-triphosphate reductase (UTP) (EC 1.17.4.2), encoded by EC2722950_RS24260.
- AMP + UTP <=> ADP + UDP in the cytosol. Uridine triphosphate:AMP phosphotransferase (EC 2.7.4.10), encoded by 1116121.3.740_17.peg.
- CDP + Reduced thioredoxin => dCDP + H2O + Oxidized thioredoxin in the cytosol. Ribonucleoside-Diphosphate Reductase (CDP) (EC 1.17.4.1), encoded by EC2722950_RS13625 or (EC2722950_RS15470 and EC2722950_RS15475 and EC2722950_RS15465) or EC2722950_RS13620.
- ATP + dGMP <=> ADP + dGDP in the cytosol. Deoxyguanylate Kinase (dGMP:ATP) (EC 2.7.4.12, 2.7.4.13, 2.7.4.8), encoded by (WP_001295237.1 or EC2722950_RS21090 or EC2722950_RS23380) or (WP_001295237.1 or EC2722950_RS23380 or EC2722950_RS21090).
- AMP + dGTP <=> ADP + dGDP in the cytosol. adenylate kinase (dGTP), encoded by 1116121.3.740_17.peg.
- ATP + dGDP <=> ADP + dGTP in the cytosol. Nucleoside-Diphosphate Kinase (ATP:dGDP) (EC 2.7.4.6), encoded by EC2722950_RS14700 or WP_000963837.1.
- dGTP + H2O => Deoxyguanosine + triphosphate(5-) in the cytosol. Nucleoside triphosphate tripolyhydrolase (EC 3.1.5.1), encoded by WP_000271620.1.
- AMP + triphosphate(5-) <=> ADP + Diphosphate in the cytosol. adenylate kinase (Inorganic triphosphate) (EC 2.7.4.3), encoded by WP_001220233.1 or EC2722950_RS03890.
- ATP + Deoxyuridine => ADP + dUMP + H+ in the cytosol. Deoxyuridine Kinase (ATP:Deoxyuridine) (EC 2.7.1.145, 2.7.1.21), encoded by (WP_000068077.1 or EC2722950_RS08005) or WP_001173676.1.
- dUMP + 5,10-Methylenetetrahydrofolate => 7,8-Dihydrofolate + dTMP in the cytosol. Thymidylate Synthase (EC 2.1.1.45), encoded by 1116121.3.1861_20.peg or 1116121.3.3197_20.peg.
- ATP + dTMP => ADP + dTDP in the cytosol. DTMP Kinase (EC 2.7.4.12, 2.7.4.13, 2.7.4.9), encoded by EC2722950_RS07380 or WP_001257000.1.
- AMP + dTTP <=> ADP + dTDP in the cytosol. adenylate kinase (dTTP), encoded by 1116121.3.740_17.peg.
- ATP + dTDP <=> ADP + dTTP in the cytosol. Nucleoside-Diphosphate Kinase (ATP:dTDP) (EC 2.7.4.6), encoded by EC2722950_RS14700 or WP_000963837.1.
- Deoxyuridine + phosphate <=> 2-Deoxy-D-ribose 1-phosphate + uracil in the cytosol. Deoxyuridine Phosphorylase (EC 2.4.2.1, 2.4.2.2, 2.4.2.3, 2.4.2.4), encoded by EC2722950_RS25105 or (WP_000084573.1 or WP_001719454.1).
- Guanosine 3-diphosphate 5-triphosphate + H2O => H+ + phosphate + Guanosine 3,5-bis(diphosphate) in the cytosol. guanosine-5-triphosphate,3-diphosphate diphosphatase (EC 3.6.1.40), encoded by EC2722950_RS21800 or WP_001295254.1.
- H2O + Guanosine 3,5-bis(diphosphate) => GDP + Diphosphate in the cytosol. guanosine-3,5-bis(diphosphate) 3-diphosphatase (EC 3.1.7.2), encoded by EC2722950_RS16030 or EC2722950_RS21100.
- H2O + Inosine => Hypoxanthine + D-ribose in the cytosol. Inosine hydrolase (EC 3.2.2.8), encoded by EC2722950_RS13245 or EC2722950_RS01405.
- ATP + GDP <=> ADP + GTP in the cytosol. Nucleoside-Diphosphate Kinase (ATP:GDP) (EC 2.7.4.6), encoded by EC2722950_RS14700 or WP_000963837.1.
- ATP + dIDP <=> ADP + dITP(4-) in the cytosol. Nucleoside-Diphosphate Kinase (ATP:DIDP) (EC 2.7.4.6), encoded by WP_000963837.1.
- ATP + Nucleoside phosphate <=> ADP + Nucleoside diphosphate in the cytosol. ATP:nucleoside-phosphate phosphotransferase, encoded by EC2722950_RS23380 or EC2722950_RS21090 or WP_001295237.1.
- dAMP(2-) + H2O => 2-deoxyadenosine + phosphate in the cytosol. 5-Nucleotidase (dAMP) (EC 3.1.3.5, 3.1.3.89), encoded by EC2722950_RS03920.
- 2-deoxyadenosine + H2O + H+ => Deoxyinosine + Ammonium in the cytosol. Deoxyadenosine Deaminase (EC 3.5.4.4), encoded by EC2722950_RS09920 or WP_000567490.1.
- AMP + H2O => Adenosine + phosphate in the cytosol. 5-Nucleotidase (AMP) (EC 3.1.3.5), encoded by EC2722950_RS03920.
- Adenosine + ATP => ADP + AMP + H+ in the cytosol. Adenosine Kinase (EC 2.7.1.20, 2.7.1.74), encoded by EC2722950_RS01785 or WP_001269520.1.
- dGMP + H2O => Deoxyguanosine + phosphate in the cytosol. 5-Nucleotidase (dGMP) (EC 3.1.3.5, 3.1.3.89), encoded by EC2722950_RS03920.
- 3,5-cyclic GMP(1-) + H2O => GMP + H+ in the cytosol. 3, 5-Cyclic-Nucleotide Phosphodiesterase (EC 3.1.4.17, 3.1.4.35), encoded by EC2722950_RS17940.
- ATP + GMP <=> ADP + GDP in the cytosol. Guanylate Kinase (GMP:ATP) (EC 2.7.4.8), encoded by (EC2722950_RS23380 or EC2722950_RS21090 or WP_001295237.1) or (EC2722950_RS21090 or EC2722950_RS23380 or WP_001295237.1).
- dATP + GMP <=> dADP + GDP in the cytosol. guanylate kinase (GMPdATP) (EC 2.7.4.8), encoded by WP_001295237.1 or EC2722950_RS21090 or EC2722950_RS23380.
- AMP + dATP <=> ADP + dADP in the cytosol. adenylate kinase (dATP), encoded by 1116121.3.740_17.peg.
- ATP + dADP <=> ADP + dATP in the cytosol. Nucleoside-Diphosphate Kinase (ATP:dADP) (EC 2.7.4.6), encoded by EC2722950_RS14700 or WP_000963837.1.
- ATP + dAMP(2-) <=> ADP + dADP in the cytosol. ATP:AMP Phosphotransferase Ec:2.7.4.11, encoded by WP_001220233.1 or EC2722950_RS03890.
- GMP + 2 H+ + NADPH => IMP + NADP+ + Ammonium in the cytosol. GMP Reductase (EC 1.7.1.7), encoded by 1116121.3.319.peg.
- L-aspartate + GTP + IMP => N6-(1,2-Dicarboxyethyl)-AMP + GDP + 2 H+ + phosphate in the cytosol. Adenylosuccinate Synthase (EC 6.3.4.4), encoded by 1116121.3.4735.peg.
- H2O + IMP + NAD+ => H+ + NADH + Xanthosine 5-phosphate in the cytosol. IMP Dehydrogenase (EC 1.1.1.205), encoded by 1116121.3.2885_19.peg.
- ATP + L-glutamine + H2O + Xanthosine 5-phosphate => AMP + L-glutamate + GMP + 2 H+ + Diphosphate in the cytosol. GMP Synthase (EC 6.3.5.2), encoded by 1116121.3.2886_17.peg.
- GMP + H2O => Guanosine + phosphate in the cytosol. 5-Nucleotidase (GMP) (EC 3.1.3.5), encoded by EC2722950_RS03920.
- Guanosine + H2O => Guanine + D-ribose in the cytosol. Guanosine ribohydrolase (EC 3.2.2.1), encoded by EC2722950_RS01405 or EC2722950_RS13245.
- ATP + Guanosine => ADP + GMP + H+ in the cytosol. guanosine kinase (EC 2.7.1.73), encoded by EC2722950_RS03905.
- Guanosine + H2O + H+ <=> Ammonium + xanthosine in the cytosol. Guanosine Aminohydrolase (EC 3.5.4.15), encoded by EC2722950_RS12550.
- H2O + xanthosine => D-ribose + Xanthine in the cytosol. Xanthosine hydrolase (EC 3.2.2.8), encoded by EC2722950_RS13245 or EC2722950_RS01405.
- H2O + Xanthosine 5-phosphate => phosphate + xanthosine in the cytosol. 5-Nucleotidase (XMP) (EC 3.1.3.5), encoded by EC2722950_RS03920.
- ADP + Reduced thioredoxin => dADP + H2O + Oxidized thioredoxin in the cytosol. Ribonucleoside-Diphosphate Reductase (ADP) (EC 1.17.4.1), encoded by EC2722950_RS13625 or (EC2722950_RS15465 and EC2722950_RS15475 and EC2722950_RS15470) or EC2722950_RS13620.
- GDP + Reduced thioredoxin => dGDP + H2O + Oxidized thioredoxin in the cytosol. Ribonucleoside-Diphosphate Reductase (GDP) (EC 1.17.4.1), encoded by EC2722950_RS13625 or (EC2722950_RS15470 and EC2722950_RS15465 and EC2722950_RS15475) or EC2722950_RS13620.
- Reduced thioredoxin + UDP => dUDP + H2O + Oxidized thioredoxin in the cytosol. Ribonucleoside-Diphosphate Reductase (UDP) (EC 1.17.4.1), encoded by EC2722950_RS13625 or (EC2722950_RS15470 and EC2722950_RS15475 and EC2722950_RS15465) or EC2722950_RS13620.
- ATP + Reduced thioredoxin => dATP + H2O + Oxidized thioredoxin in the cytosol. ribonucleoside-triphosphate reductase (ATP) (EC 1.17.4.2), encoded by EC2722950_RS24260.
- GTP + Reduced thioredoxin => dGTP + H2O + Oxidized thioredoxin in the cytosol. ribonucleoside-triphosphate reductase (GTP) (EC 1.17.4.2), encoded by EC2722950_RS24260.
- ATP + H+ + sulfate => 5-adenylyl sulfate(2-) + Diphosphate in the cytosol. Sulfate Adenylyltransferase (EC 2.7.7.4), encoded by 1116121.3.3119_9.peg or 1116121.3.3120_10.peg.
- 5-adenylyl sulfate(2-) + ATP => ADP + H+ + Phosphoadenosine phosphosulfate in the cytosol. Adenylyl-Sulfate Kinase (EC 2.7.1.25), encoded by 1116121.3.3118.peg.
- ATP + Thymidine => ADP + dTMP + H+ in the cytosol. Thymidine Kinase (ATP:Thymidine) (EC 2.7.1.145, 2.7.1.21), encoded by (EC2722950_RS08005 or WP_000068077.1) or WP_001173676.1.
- ATP + UMP <=> ADP + UDP in the cytosol. UMP Kinase (EC 2.7.4.14, 2.7.4.22, 2.7.4.4), encoded by (EC2722950_RS03890 or WP_001220233.1) or (WP_001295237.1 or EC2722950_RS21090 or EC2722950_RS23380).
- Cytidine + ITP(3-) => CMP + H+ + IDP(3-) in the cytosol. ITPcytidine 5-phosphotransferase (EC 2.7.4.14), encoded by (WP_000125016.1 or EC2722950_RS06375) or (WP_001738389.1 or EC2722950_RS16130).
- ATP + IDP(3-) <=> ADP + ITP(3-) in the cytosol. Nucleoside-Diphosphate Kinase (ATP:IDP) (EC 2.7.4.6), encoded by EC2722950_RS14700 or WP_000963837.1.

Genes: EC2722950_RS24155, WP_001738585.1, EC2722950_RS21250, 1116121.3.740_17.peg, WP_001220233.1, EC2722950_RS03890, EC2722950_RS18055, WP_001738618.1, EC2722950_RS21945, EC2722950_RS01785, WP_001269520.1, WP_000917117.1, EC2722950_RS17950, 1116121.3.3118.peg, 1116121.3.4735.peg, EC2722950_RS12235, WP_001060231.1, EC2722950_RS01520, EC2722950_RS24160, EC2722950_RS17940, EC2722950_RS16010, WP_000207680.1, EC2722950_RS18650, EC2722950_RS12760, WP_001295424.1, EC2722950_RS16130, WP_001738389.1, WP_000125016.1, EC2722950_RS06375, EC2722950_RS09920, WP_000567490.1, WP_001234768.1, EC2722950_RS12755, WP_001295237.1, EC2722950_RS21090, EC2722950_RS23380, EC2722950_RS07380, WP_001257000.1, WP_000068077.1, EC2722950_RS08005, WP_001173676.1, EC2722950_RS25105, WP_000084573.1, WP_001719454.1, 1116121.3.319.peg, 1116121.3.2886_17.peg, EC2722950_RS01405, EC2722950_RS13245, EC2722950_RS03905, EC2722950_RS21800, WP_001295254.1, EC2722950_RS02885, EC2722950_RS16510, EC2722950_RS16515, 1116121.3.2885_19.peg, EC2722950_RS14700, WP_000963837.1, 1116121.3.2897_16.peg, EC2722950_RS03920, WP_000271620.1, EC2722950_RS16030, EC2722950_RS21100, EC2722950_RS05205, EC2722950_RS13625, EC2722950_RS15465, EC2722950_RS15475, EC2722950_RS15470, EC2722950_RS13620, EC2722950_RS24260, 1116121.3.3119_9.peg, 1116121.3.3120_10.peg, 1116121.3.1861_20.peg, 1116121.3.3197_20.peg, EC2722950_RS12550